AGORA2 Salmonella enterica subsp enterica serovar Enteritidis str 653049 13 19: Peptide metabolism
Organism: Salmonella enterica subsp enterica serovar Enteritidis str 653049 13 19
18 reactions and 9 genes.

reaction | equation | compartment | EC | gene rule | PMID
ALAASP1c: Hydrolysis of L-alanyl-L-aspartate | L-alanyl-L-aspartate + H2O <=> L-alanine + L-aspartate | cytosol | 3.4.11.23 | (SEEE1319_RS33375 or WP_001018214.1) or SEEE1319_RS40790 or SEEE1319_RS31985 or SEEE1319_RS43795 or SEEE1319_RS32595 or (WP_000133534.1 or SEEE1319_RS39725) or (SEEE1319_RS32595 or SEEE1319_RS33940) | -
ALAGLN1c: Hydrolysis of L-alanyl-L-glutamine | L-alanyl-L-glutamine + H2O <=> L-alanine + L-glutamine | cytosol | 3.4.11.23 | (SEEE1319_RS33375 or WP_001018214.1) or SEEE1319_RS40790 or SEEE1319_RS31985 or SEEE1319_RS43795 or SEEE1319_RS32595 or (SEEE1319_RS39725 or WP_000133534.1) or (SEEE1319_RS33940 or SEEE1319_RS32595) | -
ALAGLU1c: Hydrolysis of L-alanyl-L-glutamate | L-alanyl-L-glutamate + H2O <=> L-alanine + L-glutamate | cytosol | 3.4.11.23 | (WP_001018214.1 or SEEE1319_RS33375) or SEEE1319_RS40790 or SEEE1319_RS31985 or SEEE1319_RS43795 or SEEE1319_RS32595 or (SEEE1319_RS39725 or WP_000133534.1) or (SEEE1319_RS32595 or SEEE1319_RS33940) | -
ALAGLY1c: Hydrolysis of L-alanylglycine | L-alanylglycine + H2O <=> L-alanine + Glycine | cytosol | 3.4.11.23 | (WP_001018214.1 or SEEE1319_RS33375) or SEEE1319_RS40790 or SEEE1319_RS31985 or SEEE1319_RS43795 or SEEE1319_RS32595 or (WP_000133534.1 or SEEE1319_RS39725) or (SEEE1319_RS32595 or SEEE1319_RS33940) | -
ALAHIS1c: Hydrolysis of L-alanyl-L-histidine | L-alanyl-L-histidine + H2O <=> L-alanine + L-histidine | cytosol | 3.4.11.23 | (SEEE1319_RS33375 or WP_001018214.1) or SEEE1319_RS40790 or SEEE1319_RS31985 or SEEE1319_RS43795 or SEEE1319_RS32595 or (SEEE1319_RS39725 or WP_000133534.1) or (SEEE1319_RS33940 or SEEE1319_RS32595) | -
ALALEU1c: Hydrolysis of L-alanyl-L-leucine | L-alanyl-L-leucine + H2O <=> L-alanine + L-leucine | cytosol | 3.4.11.23 | (SEEE1319_RS33375 or WP_001018214.1) or SEEE1319_RS40790 or SEEE1319_RS31985 or SEEE1319_RS43795 or SEEE1319_RS32595 or (WP_000133534.1 or SEEE1319_RS39725) or (SEEE1319_RS33940 or SEEE1319_RS32595) | -
ALATHR1c: Hydrolysis of L-alanyl-L-threonine | L-alanyl-L-threonine + H2O <=> L-alanine + L-threonine | cytosol | 3.4.11.23 | (WP_001018214.1 or SEEE1319_RS33375) or SEEE1319_RS40790 or SEEE1319_RS31985 or SEEE1319_RS43795 or SEEE1319_RS32595 or (SEEE1319_RS39725 or WP_000133534.1) or (SEEE1319_RS33940 or SEEE1319_RS32595) | -
METALA1c: Hydrolysis of L-methionyl-L-alanine | H2O + L-methionyl-L-alanine <=> L-alanine + L-methionine | cytosol | 3.4.11.23 | (SEEE1319_RS33375 or WP_001018214.1) or SEEE1319_RS40790 or SEEE1319_RS31985 or SEEE1319_RS43795 or SEEE1319_RS32595 or (WP_000133534.1 or SEEE1319_RS39725) or (SEEE1319_RS33940 or SEEE1319_RS32595) | -
GLYMET1c: Hydrolysis of Glycyl-L-methionine | Glycyl-L-methionine + H2O <=> Glycine + L-methionine | cytosol | 3.4.11.23 | (SEEE1319_RS33375 or WP_001018214.1) or SEEE1319_RS40790 or SEEE1319_RS31985 or SEEE1319_RS43795 or SEEE1319_RS32595 or (SEEE1319_RS39725 or WP_000133534.1) or (SEEE1319_RS32595 or SEEE1319_RS33940) | -
GLYASN1c: Hydrolysis of Glycyl-L-asparagine | Glycyl-L-asparagine + H2O <=> L-asparagine + Glycine | cytosol | 3.4.11.23 | (WP_001018214.1 or SEEE1319_RS33375) or SEEE1319_RS40790 or SEEE1319_RS31985 or SEEE1319_RS43795 or SEEE1319_RS32595 or (SEEE1319_RS39725 or WP_000133534.1) or (SEEE1319_RS32595 or SEEE1319_RS33940) | -
GLYASP1c: Hydrolysis of Glycyl-L-aspartate | Glycyl-L-aspartate + H2O <=> L-aspartate + Glycine | cytosol | 3.4.11.23 | (WP_001018214.1 or SEEE1319_RS33375) or SEEE1319_RS40790 or SEEE1319_RS31985 or SEEE1319_RS43795 or SEEE1319_RS32595 or (WP_000133534.1 or SEEE1319_RS39725) or (SEEE1319_RS32595 or SEEE1319_RS33940) | -
GLYGLN1c: Hydrolysis of Glycyl-L-glutamine | Glycyl-L-glutamine + H2O <=> L-glutamine + Glycine | cytosol | 3.4.11.23 | (SEEE1319_RS33375 or WP_001018214.1) or SEEE1319_RS40790 or SEEE1319_RS31985 or SEEE1319_RS43795 or SEEE1319_RS32595 or (SEEE1319_RS39725 or WP_000133534.1) or (SEEE1319_RS32595 or SEEE1319_RS33940) | -
GLYGLU1c: Hydrolysis of Glycyl-L-glutamate | Glycyl-L-glutamate + H2O <=> L-glutamate + Glycine | cytosol | 3.4.11.23 | (SEEE1319_RS33375 or WP_001018214.1) or SEEE1319_RS40790 or SEEE1319_RS31985 or SEEE1319_RS43795 or SEEE1319_RS32595 or (WP_000133534.1 or SEEE1319_RS39725) or (SEEE1319_RS32595 or SEEE1319_RS33940) | -
GLYLEUHYDROc: Hydrolysis of Glycylleucine | Glycylleucine + H2O <=> Glycine + L-leucine | cytosol | 3.4.11.2 | (WP_001018214.1 or SEEE1319_RS33375) or SEEE1319_RS40790 or SEEE1319_RS31985 or SEEE1319_RS43795 or SEEE1319_RS32595 or (SEEE1319_RS39725 or WP_000133534.1) or (SEEE1319_RS32595 or SEEE1319_RS33940) | -
GLYPHEHYc: Hydrolysis of Glycylphenylalanine | Glycylphenylalanine + H2O <=> Glycine + L-phenylalanine | cytosol | 3.4.11.2 | (SEEE1319_RS33375 or WP_001018214.1) or SEEE1319_RS40790 or SEEE1319_RS31985 or SEEE1319_RS43795 or SEEE1319_RS32595 or (WP_000133534.1 or SEEE1319_RS39725) or (SEEE1319_RS32595 or SEEE1319_RS33940) | -
GLYPROPRO1c: Hydrolysis of Prolylglycine | Glycylproline + H2O <=> Glycine + L-proline | cytosol | 3.4.13.18 | (SEEE1319_RS33375 or WP_001018214.1) or SEEE1319_RS40790 or SEEE1319_RS31985 or SEEE1319_RS43795 or SEEE1319_RS32595 or (SEEE1319_RS39725 or WP_000133534.1) or (SEEE1319_RS33940 or SEEE1319_RS32595) | -
GLYTYR1c: Hydrolysis of Glycyl-L-tyrosine | Glycyl-L-tyrosine + H2O <=> Glycine + L-tyrosine | cytosol | 3.4.11.23 | (SEEE1319_RS33375 or WP_001018214.1) or SEEE1319_RS40790 or SEEE1319_RS31985 or SEEE1319_RS43795 or SEEE1319_RS32595 or (SEEE1319_RS39725 or WP_000133534.1) or (SEEE1319_RS32595 or SEEE1319_RS33940) | -
AMPTASEGC: Gly-Cys aminopeptidase | Gly-Cys + H2O => L-cysteine + Glycine | cytosol | - | (WP_001018214.1 or SEEE1319_RS33375) or SEEE1319_RS40790 or SEEE1319_RS31985 or SEEE1319_RS43795 or SEEE1319_RS32595 or (WP_000133534.1 or SEEE1319_RS39725) or (SEEE1319_RS33940 or SEEE1319_RS32595) | -